bin3.mdl (vicru93/Community-scale-metabolic-modelling-in-AD): Cell Envelope Biosynthesis
Organism: an organism or community that the file does not name
3 reactions and 1 gene.
The model file names no subsystems; reactions are grouped by the subsystem or pathway that their identifiers have in BiGG, VMH, KEGG or MetaCyc, so a group may be only a fragment of its pathway.

- (R)-3-hydroxy-cis-dodec-5-enoyl-[acyl-carrier protein] <-> H2O + trans-3-cis-5-dodecenoyl-[acyl-carrier protein] in the cytosol. 3-hydroxyacyl-[acyl-carrier-protein] dehydratase (n-C12:1) (EC 4.2.1.61), encoded by bin3_IDBA_re-assembly_contigs.fa_assembly.RAST.CDS.501.
- R-3-Hydroxyoctadecanoyl-acyl-carrierprotein- <-> H2O + trans-octadec-2-enoyl-[acyl-carrier protein] in the cytosol. 3-hydroxyacyl-[acyl-carrier-protein] dehydratase (n-C18:0) (EC 4.2.1.61), encoded by bin3_IDBA_re-assembly_contigs.fa_assembly.RAST.CDS.501.
- (R)-3-hydroxy-cis-myristol-7-eoyl-[acyl-carrier protein] <-> H2O + trans-3-cis-7-myristoleoyl-[acyl-carrier protein] in the cytosol. 3-hydroxyacyl-[acyl-carrier-protein] dehydratase (n-C14:1) (EC 4.2.1.61), encoded by bin3_IDBA_re-assembly_contigs.fa_assembly.RAST.CDS.501.